One subsystem of UO_31 (SysBioChalmers/EnzymeConstrained_humanModels), a genome-scale metabolic model of Homo sapiens: 47 reactions and 37 genes.

1. HMR_3816, EC 3.5.3.1
   arginine + H2O → ornithine + urea  (cytosol)
   Genes: ARG2
   Evidence: PMID 12055339, 3583682, 743206, 9144563

2. HMR_4212, EC 4.1.1.17
   H+ + ornithine → CO2 + putrescine  (cytosol)
   Genes: ODC1
   Evidence: PMID 10623504, 15670771, 6853503, 8608396

3. HMR_4075, EC 2.5.1.16
   putrescine + S-adenosylmethioninamine → 5-methylthioadenosine + H+ + spermidine  (cytosol)
   Genes: SRM
   Evidence: PMID 2730590, 3109311

4. HMR_5384, EC 2.4.2.28
   5-methylthioadenosine + Pi → adenine + methylthioribose-1p  (cytosol)
   Genes: MTAP
   Evidence: PMID 1903946, 415762, 5378381, 7732755

5. HMR_4077, EC 2.5.1.16, 2.5.1.22
   S-adenosylmethioninamine + spermidine → 5-methylthioadenosine + H+ + spermine  (cytosol)
   Genes: SMS or SRM
   Evidence: PMID 2730590, 3109311

6. HMR_6938, EC 2.3.1.57
   CoA + H+ + N1-acetylspermidine ⇌ acetyl-CoA + spermidine  (cytosol)
   Genes: SAT1 or SAT2
   Evidence: PMID 10978316

7. HMR_8603, EC 2.3.1.57
   acetyl-CoA + putrescine → CoA + H+ + N-acetylputrescine  (cytosol)
   Genes: SAT1 or SAT2

8. HMR_8604, EC 1.4.3.4
   H2O + N-acetylputrescine + O2 → H+ + H2O2 + N4-acetylaminobutanal + NH3  (cytosol)
   Genes: AOC1

9. HMR_8605, EC 1.2.1.3
   H2O + N4-acetylaminobutanal + NAD+ → 4-acetamidobutanoate + 2 H+ + NADH  (cytosol)
   Genes: ALDH3A2 or ALDH2 or ALDH1B1 or ALDH9A1 or ALDH7A1

10. HMR_6965, EC 2.5.1.46
   dehydrospermidine + H+ + NADH ⇌ NAD+ + spermidine  (cytosol)
   Genes: DHPS
   Evidence: PMID 9188485

11. HMR_8425, EC 3.5.1.14
   H2O + N-acetylornithine ⇌ acetate + ornithine  (cytosol)
   Genes: ABHD14A-ACY1 or ACY1

12. HMR_3819, EC 1.5.1.12
   1-pyrroline-5-carboxylate + H+ + H2O ⇌ L-glutamate 5-semialdehyde  (cytosol)
   Genes: ALDH4A1

13. HMR_3820, EC 1.5.1.12
   1-pyrroline-5-carboxylate + H+ + H2O ⇌ L-glutamate 5-semialdehyde  (mitochondria)
   Genes: ALDH4A1
   Evidence: PMID 1286669, 2211729, 8621661

14. HMR_3806, EC 1.5.1.12
   glutamate + 2 H+ + NADH ⇌ H2O + L-glutamate 5-semialdehyde + NAD+  (mitochondria)
   Genes: ALDH4A1
   Evidence: PMID 1286669, 2211729

15. HMR_3807, EC 2.6.1.13
   AKG + ornithine ⇌ glutamate + L-glutamate 5-semialdehyde  (mitochondria)
   Genes: OAT
   Evidence: PMID 11465067, 3816496, 6819292

16. HMR_3895, EC 2.7.2.11
   ATP + glutamate → ADP + glutamyl-5-phosphate  (mitochondria)
   Genes: ALDH18A1
   Evidence: PMID 10736367, 8761662

17. HMR_3897, EC 1.2.1.41
   glutamyl-5-phosphate + H+ + NADPH → L-glutamate 5-semialdehyde + NADP+ + Pi  (mitochondria)
   Genes: ALDH18A1
   Evidence: PMID 10736367, 8761662

18. HMR_8416
   acetyl-CoA + glutamate → CoA + H+ + N-acetyl-L-glutamate  (mitochondria)
   Genes: NAGS

19. HMR_3833, EC 1.5.1.2
   1-pyrroline-5-carboxylate + 2 H+ + NADPH → NADP+ + proline  (cytosol)
   Genes: PYCR3 or PYCR2 or PYCR1
   Evidence: PMID 12514185, 2722838, 3768405, 6250440

20. HMR_4776, EC 1.14.11.2
   AKG + O2 + proline → CO2 + succinate + trans-4-hydroxy-L-proline  (cytosol)
   Genes: P4HA2 or P4HA1 or P4HA3

21. HMR_4778, EC 1.5.1.2
   NAD+ + trans-4-hydroxy-L-proline → 2 H+ + L-1-pyrroline-3-hydroxy-5-carboxylate + NADH  (cytosol)
   Genes: PYCR3 or PYCR2 or PYCR1
   Evidence: PMID 12514185, 3768405, 6250440, 675382

22. HMR_4780, EC 1.5.1.2
   NADP+ + trans-4-hydroxy-L-proline → 2 H+ + L-1-pyrroline-3-hydroxy-5-carboxylate + NADPH  (cytosol)
   Genes: PYCR3 or PYCR2 or PYCR1
   Evidence: PMID 12514185, 3768405, 6250440, 675382

23. HMR_3835, EC 1.5.1.2
   1-pyrroline-5-carboxylate + 2 H+ + NADH → NAD+ + proline  (cytosol)
   Genes: PYCR3 or PYCR2 or PYCR1
   Evidence: PMID 12376638, 12514185, 16730026, 3768405, 6250440, 9003320

24. HMR_3837, EC 1.5.1.2
   1-pyrroline-5-carboxylate + 2 H+ + NADH → NAD+ + proline  (mitochondria)
   Genes: PYCR3 or PYCR2 or PYCR1

25. L-Proline, 2-Oxoglutarate:Oxygen Oxidoreductase (4-Hydroxylating), EC 1.14.11.2
   AKG + O2 + proline → CO2 + succinate + trans-4-hydroxy-L-proline  (mitochondria)
   Genes: P4HA2 or P4HA1 or P4HA3

26. HMR_4779, EC 1.5.1.2
   NAD+ + trans-4-hydroxy-L-proline → 2 H+ + L-1-pyrroline-3-hydroxy-5-carboxylate + NADH  (mitochondria)
   Genes: PYCR3 or PYCR2 or PYCR1
   Evidence: PMID 12514185, 3768405, 6250440, 675382

27. HMR_4784, EC 1.5.1.12
   2 H2O + L-1-pyrroline-3-hydroxy-5-carboxylate + NAD+ → H+ + L-erythro-4-hydroxyglutamate + NADH  (mitochondria)
   Genes: ALDH4A1
   Evidence: PMID 1286669, 15535970, 2211729

28. HMR_4786, EC 2.6.1.1, 2.6.1.23
   AKG + L-erythro-4-hydroxyglutamate → 4-hydroxy-2-oxoglutarate + glutamate  (mitochondria)
   Genes: GOT1 or GOT2

29. HMR_4787, EC 4.1.3.16
   4-hydroxy-2-oxoglutarate → glyoxalate + pyruvate  (mitochondria)
   Genes: HOGA1

30. HMR_8097, EC 1.5.1.12
   2 H+ + L-erythro-4-hydroxyglutamate + NADH ⇌ H2O + L-4-hydroxyglutamate semialdehyde + NAD+  (mitochondria)
   Genes: ALDH4A1

31. HMR_8096, EC 1.5.1.12
   H+ + H2O + L-1-pyrroline-3-hydroxy-5-carboxylate ⇌ L-4-hydroxyglutamate semialdehyde  (mitochondria)
   Genes: ALDH4A1

32. HMR_8098, EC 2.6.1.21
   L-erythro-4-hydroxyglutamate + OAA → 4-hydroxy-2-oxoglutarate + aspartate  (mitochondria)
   Genes: GOT2

33. HMR_4785, EC 1.5.1.12
   2 H2O + L-1-pyrroline-3-hydroxy-5-carboxylate + NADP+ → H+ + L-erythro-4-hydroxyglutamate + NADPH  (mitochondria)
   Genes: ALDH4A1
   Evidence: PMID 1286669, 2211729

34. HMR_4781, EC 1.5.1.2
   NADP+ + trans-4-hydroxy-L-proline → 2 H+ + L-1-pyrroline-3-hydroxy-5-carboxylate + NADPH  (mitochondria)
   Genes: PYCR3 or PYCR2 or PYCR1
   Evidence: PMID 12514185, 3768405, 6250440, 675382

35. HMR_3956, EC 4.2.1.1
   CO2 + H2O → H+ + HCO3-  (mitochondria)
   Genes: CA5B

36. HMR_4073, EC 4.1.1.50
   H+ + SAM → CO2 + S-adenosylmethioninamine  (cytosol)
   Genes: AMD1
   Evidence: PMID 1764068

37. HMR_4191, EC 4.1.1.19
   arginine + H+ → agmatine + CO2  (mitochondria)
   Genes: AZIN2
   Evidence: PMID 10800966, 14738999

38. L-Ornithine Carboxy-Lyase (Putrescine-Forming), EC 4.1.1.17
   H+ + ornithine → CO2 + putrescine  (extracellular)
   Genes: ODC1
   Evidence: PMID 10623504, 15670771, 6853503, 8608396

39. HMR_4583, EC 2.1.1.2
   creatine + H+ + SAH ⇌ guanidinoacetate + SAM  (cytosol)
   Genes: GAMT
   Evidence: PMID 11165387, 12969151, 13192118, 15465786, 8547310

40. HMR_6966, EC 2.5.1.46
   1,3-diaminopropane + 1-pyrroline ⇌ dehydrospermidine  (cytosol)
   Genes: DHPS
   Evidence: PMID 9188485

41. HMR_8426, EC 3.5.3.1
   arginine + H2O → ornithine + urea  (mitochondria)
   Genes: ARG2

42. HMR_8427, EC 2.7.3.2
   ADP + creatine-phosphate + H+ ⇌ ATP + creatine  (mitochondria)
   Genes: CKB

43. HMR_8432, EC 1.5.8.3
   FAD + sarcosine + THF → 5,10-methylene-THF + FADH2 + glycine  (mitochondria)
   Genes: SARDH

44. HMR_8609, EC 1.5.1.2
   1-pyrroline-5-carboxylate + 2 H+ + NADPH → NADP+ + proline  (mitochondria)
   Genes: PYCR3 or PYCR2 or PYCR1

45. HMR_8607
   4-methylthio-2-oxobutanoic acid + glutamine + 2 H+ → glutamate + methionine  (cytosol)

46. HMR_4606, EC 6.3.2.11
   4-aminobutyrate + ATP + histidine → AMP + 2 H+ + homocarnosine + PPi  (cytosol)
   Genes: CARNS1
   Evidence: PMID 448355, 487087

47. HMR_4607, EC 3.4.13.18, 3.4.13.20
   H+ + H2O + homocarnosine → 4-aminobutyrate + histidine  (cytosol)
   Genes: CNDP2
   Evidence: PMID 2334521, 4026801

Genes: ALDH4A1, OAT, ARG2, PYCR3, PYCR2, PYCR1, ALDH18A1, CA5B, AMD1, SRM, SMS, AZIN2, ODC1, GAMT, CARNS1, CNDP2, P4HA2, P4HA1, P4HA3, GOT1, GOT2, HOGA1, MTAP, SAT1, SAT2, DHPS, NAGS, ABHD14A-ACY1, ACY1, CKB, SARDH, AOC1, ALDH3A2, ALDH2, ALDH1B1, ALDH9A1, ALDH7A1

Subsystem: Arginine and proline metabolism